Fructose and mannose metabolism - Bacillus amyloliquefaciens TA208
KEGG pathway baz00051
Organism: Bacillus amyloliquefaciens TA208 (Prokaryotes > Bacteria > Bacilli > Bacillus)
Genes are placed on KEGG's reference pathway by orthology. The organism may not use every step.
Class: Metabolism > Carbohydrate metabolism

## Reactions
  D-Fructose 6-phosphate <=> D-Mannose 6-phosphate. D-Mannose 6-phosphate <=> D-Fructose 6-phosphate (R00772, EC 5.3.1.8). Catalysed by mannose-6-phosphate isomerase: yvyI (BAMTA208_18105), ydhS (BAMTA208_19590), manA (BAMTA208_13290).
  D-Fructose => D-Fructose 6-phosphate. ATP + D-Fructose <=> ADP + D-Fructose 6-phosphate (R00760, EC 2.7.1.4). Catalysed by fructokinase: ydjE (BAMTA208_02835), ydhR (BAMTA208_19585).
  D-Fructose 6-phosphate => D-Fructose 1,6-bisphosphate. ATP + D-Fructose 6-phosphate <=> ADP + D-Fructose 1,6-bisphosphate (R00756, EC 2.7.1.11). Catalysed by 6-phosphofructokinase 1: pfkA (BAMTA208_14345).
  D-Fructose 1,6-bisphosphate => D-Fructose 6-phosphate. D-Fructose 1,6-bisphosphate + H2O <=> D-Fructose 6-phosphate + Orthophosphate (R00762, EC 3.1.3.11). Catalysed by fructose-1,6-bisphosphatase II: glpX (BAMTA208_18795); fructose-1,6-bisphosphatase III: fbp (BAMTA208_20155).
  D-Fructose 1,6-bisphosphate <=> D-Glyceraldehyde 3-phosphate. D-Fructose 1,6-bisphosphate <=> Glycerone phosphate + D-Glyceraldehyde 3-phosphate (R01068, EC 4.1.2.13). Catalysed by fructose-bisphosphate aldolase, class II: fbaA (BAMTA208_18810).
  D-Glyceraldehyde 3-phosphate <=> Glycerone phosphate (R01015, EC 5.3.1.1). Catalysed by triosephosphate isomerase (TIM): tpiA (BAMTA208_17275).
  D-Fructose 1-phosphate <=> Glycerone phosphate + D-Glyceraldehyde (R02568, EC 4.1.2.13). Catalysed by fructose-bisphosphate aldolase, class II: fbaA.
  D-Fructose 1-phosphate => D-Fructose 1,6-bisphosphate. ATP + D-Fructose 1-phosphate <=> ADP + D-Fructose 1,6-bisphosphate (R13203, EC 2.7.1.56). Catalysed by 1-phosphofructokinase: fruK (BAMTA208_09955).
  D-Fructose => D-Fructose 1-phosphate. Protein N(pi)-phospho-L-histidine + D-Fructose <=> Protein histidine + D-Fructose 1-phosphate (R03232, EC 2.7.1.202). Catalysed by fructose PTS system EIIBC or EIIC component: fruA (BAMTA208_09950).
  D-Mannose => D-Mannose 6-phosphate. Protein N(pi)-phospho-L-histidine + D-Mannose <=> Protein histidine + D-Mannose 6-phosphate (R02630, EC 2.7.1.191). Catalysed by mannose PTS system EIIBCA component: manP (BAMTA208_13295).
  1,4-beta-D-Mannan => D-Mannose. 1,4-beta-D-Mannan + (n-1) H2O <=> n D-Mannose (R01332, EC 3.2.1.78). Catalysed by mannan endo-1,4-beta-mannosidase: BAMTA208_02345, ydhT (BAMTA208_19595).
  D-Sorbitol <=> D-Fructose. D-Sorbitol + NAD+ <=> D-Fructose + NADH + H+ (R00875, EC 1.1.1.14). Catalysed by L-iditol 2-dehydrogenase: gutB3 (BAMTA208_02825).
  alpha-D-Glucose <=> D-Fructose (R00878, EC 5.3.1.5). Catalysed by xylose isomerase: xylA (BAMTA208_08340).
  D-Allose 6-phosphate <=> D-Allulose 6-phosphate (R09030, EC 5.3.1.6). Catalysed by ribose 5-phosphate isomerase B: ywlF (BAMTA208_18700).
  D-Mannitol 1-phosphate <=> D-Fructose 6-phosphate. D-Mannitol 1-phosphate + NAD+ <=> D-Fructose 6-phosphate + NADH + H+ (R00758, EC 1.1.1.17). Catalysed by mannitol-1-phosphate 5-dehydrogenase: mtlD (BAMTA208_01865).
  Mannitol => D-Mannitol 1-phosphate. Protein N(pi)-phospho-L-histidine + Mannitol <=> Protein histidine + D-Mannitol 1-phosphate (R02704, EC 2.7.1.197). Catalysed by mannitol PTS system EIIA component: mtlA2 (BAMTA208_01860); mannitol PTS system EIICBA or EIICB component: mtlA1 (BAMTA208_01855).
